One subsystem of 1031746.3 (emmamglass/PATHGENN), a genome-scale metabolic model of Campylobacter hyointestinalis subsp. hyointestinalis LMG 9260: 3 reactions and 6 genes.
The model file names no subsystems; reactions are grouped by the subsystem or pathway that their identifiers have in BiGG, VMH, KEGG or MetaCyc, so a group may be only a fragment of its pathway.
Gene identifiers with a prefix, such as chyo:CHH_0298, appear to be sequence matches in KEGG and can belong to other species.

1. 4-oxalocrotonate tautomerase, EC 5.3.2.-, 5.3.2.6
   2-Hydroxymuconate <=> 4-Oxalocrotonate  (cytosol)
   Genes: chyo:CHH_0298 or chyo:CHH_1513

2. 4-Carboxymuconolactone carboxy-lyase, EC 4.1.1.44
   4-Carboxymuconolactone + H+ => 3-oxoadipate-enol-lactone + CO2  (cytosol)
   Genes: chyo:CHH_1758 or vbc:C5Q97_18630 or ald:GFH31_04675

3. 2-Carboxy-2,5-dihydro-5-oxofuran-2-acetate lyase (decyclizing), EC 5.5.1.2
   4-Carboxymuconolactone => 3-Carboxy-cis,cis-muconate + H+  (cytosol)
   Genes: smul:SMUL_2590

Genes: chyo:CHH_0298, chyo:CHH_1513, chyo:CHH_1758, vbc:C5Q97_18630, ald:GFH31_04675, smul:SMUL_2590

Subsystem: Benzoate degradation